Alanine and aspartate metabolism in Lactobacillus paracasei M36
Subsystem of AGORA2 Lactobacillus paracasei M36, a genome-scale metabolic model of Lactobacillus paracasei M36, version 2.01. It holds 10 reactions and 12 genes.
Reactions are grouped by the subsystem they have in other AGORA2 strains.

reaction | equation | compartment | EC | gene rule | PMID
L-alanine dehydrogenase | L-alanine + H2O + NAD+ → H+ + NADH + Ammonium + Pyruvate | cytoplasm | 1.4.1.1 | 1051657.3.2429.peg | -
Alanine Racemase | L-alanine ⇌ D-alanine | cytoplasm | 5.1.1.1 | 1051657.3.2757.peg | -
D-alanine--D-alanine ligase (EC 6.3.2.4) | 2 D-alanine + ATP → ADP + D-Alanyl-D-alanine + H+ + phosphate | cytoplasm | 6.3.2.4 | - | -
N-Acetyl-L-Aspartate Amidohydrolase | N-acetyl-L-aspartate(2-) + H2O → Acetate + L-aspartate | cytoplasm | 3.5.1.15 | LCAM36_RS00845 | -
Argininosuccinate Synthase | L-aspartate + ATP + L-citrulline → AMP + N(omega)-(L-Arginino)succinate + H+ + Diphosphate | cytoplasm | 6.3.4.5 | 1051657.3.3072_23.peg | -
Argininosuccinate Lyase | N(omega)-(L-Arginino)succinate ⇌ L-arginine + Fumarate | cytoplasm | 4.3.2.1 | 1051657.3.1330_25.peg or 1051657.3.3073_26.peg | -
Asparagine Synthase (Glutamine-Hydrolysing) | L-aspartate + ATP + L-glutamine + H2O → AMP + L-asparagine + L-glutamate + H+ + Diphosphate | cytoplasm | 6.3.5.4 | 1051657.3.2412_11.peg | -
L-Asparagine Amidohydrolase / Cyanoamino Acid Metabolism / Nitrogen Metabolism Ec:3.5.1.1 Ec:3.5.1.38 | L-asparagine + H2O → L-aspartate + Ammonium | cytoplasm | 3.5.1.38 | 1051657.3.2505_15.peg | -
L-aspartase | L-aspartate → Fumarate + Ammonium | cytoplasm | 4.3.1.1 | WP_003577095.1 or LCAM36_RS00365 | -
Aspartate Transaminase | 2-Oxoglutarate + L-aspartate ⇌ L-glutamate + Oxaloacetate | cytoplasm | 2.6.1.1 | 1051657.3.1785.peg or 1051657.3.324.peg | -

Genes: 1051657.3.2429.peg, 1051657.3.2757.peg, 1051657.3.1330_25.peg, 1051657.3.3073_26.peg, 1051657.3.3072_23.peg, 1051657.3.2412_11.peg, WP_003577095.1, LCAM36_RS00365, 1051657.3.1785.peg, 1051657.3.324.peg, LCAM36_RS00845, 1051657.3.2505_15.peg